One subsystem of AGORA2 Yersinia enterocolitica subsp palearctica Y11, a genome-scale metabolic model of Yersinia enterocolitica subsp palearctica Y11, version 2.01: 23 reactions and 25 genes.

- L-aspartate + H2O + O2 → Hydrogen peroxide + Ammonium + Oxaloacetate in the cytosol. L-aspartate oxidase (EC 1.4.3.16), encoded by nadB or WP_019083735.1.
- L-aspartate + Fumarate → H+ + Iminoaspartate + Succinate in the cytosol. L-aspartate oxidase (EC 1.4.3.16), no gene assigned.
- Dihydroxyacetone phosphate + Iminoaspartate → 2 H2O + phosphate + quinolinate(2-) in the cytosol. quinolinate synthase (EC 4.1.99.-), encoded by 930944.6.1833.peg.
- 2 H+ + 5-Phospho-alpha-D-ribose 1-diphosphate + quinolinate(2-) → CO2 + Nicotinate D-ribonucleotide + Diphosphate in the cytosol. Nicotinate-Nucleotide Diphosphorylase (Carboxylating) (EC 2.4.2.19), encoded by 930944.6.3904.peg.
- ATP + H+ + Nicotinate D-ribonucleotide → Deamino-NAD+ + Diphosphate in the cytosol. Nicotinate-Nucleotide Adenylyltransferase (EC 2.7.7.1, 2.7.7.18), encoded by 930944.6.1910.peg.
- ATP + Deamino-NAD+ + Ammonium → AMP + H+ + NAD+ + Diphosphate in the cytosol. NAD synthase (nh3) (EC 6.3.1.5, 6.3.5.1), encoded by 930944.6.4232.peg.
- ATP + Deamino-NAD+ + L-glutamine + H2O → AMP + L-glutamate + H+ + NAD+ + Diphosphate in the cytosol. NAD Synthase (Glutamine-Hydrolysing) (EC 6.3.5.1), encoded by Y11_RS20260 or purL.
- Deamino-NAD+ + H2O ⇌ AMP + 2 H+ + Nicotinate D-ribonucleotide in the cytosol. Deamino-NAD+ Nucleotidohydrolase (EC 3.6.1.9), encoded by Y11_RS14805.
- 5,6-Dimethylbenzimidazole + Nicotinate D-ribonucleotide → N1-(5-Phospho-alpha-D-ribosyl)-5,6-dimethylbenzimidazole + H+ + Nicotinate in the cytosol. Nicotinate-nucleotide dimethylbenzimidazole phosphoribosyltransferase (EC 2.4.2.21), encoded by cobT or cobT.
- H+ + Nicotinate + 5-Phospho-alpha-D-ribose 1-diphosphate → Nicotinate D-ribonucleotide + Diphosphate in the cytosol. NAPRTase (EC 2.4.2.11), encoded by pncB or pncB.
- H2O + Nicotinate D-ribonucleotide → Nicotinate D-ribonucleoside + phosphate in the cytosol. Nicotinate D-Ribonucleotide Phosphohydrolase (EC 3.1.3.-, 3.1.3.5), encoded by ushA or Y11_RS08710.
- H+ + Nicotinate + alpha-D-Ribose 1-phosphate ⇌ Nicotinate D-ribonucleoside + phosphate in the cytosol. nucleotide phosphatase (EC 2.4.2.1), encoded by (Y11_RS04250 or deoD) or deoD.
- L-aspartate + O2 → Hydrogen peroxide + H+ + Iminoaspartate in the cytosol. L-aspartate oxidase (EC 1.4.3.16), encoded by 930944.6.4205.peg.
- 1-methylnicotinamide + H2O + O2 → N1-Methyl-4-Pyridone-5-Carboxamide + Hydrogen peroxide + H+ in the cytosol. Aldehyde:Oxygen Oxidoreductase (EC 1.2.3.1), encoded by Y11_RS12255.
- 1-methylnicotinamide + H2O + O2 → N1-Methyl-2-Pyridone-5-Carboxamide + Hydrogen peroxide + H+ in the cytosol. Aldehyde:Oxygen Oxidoreductase (EC 1.2.3.1), encoded by Y11_RS12255.
- H2O + NAD+ → AMP + 2 H+ + NMN in the cytosol. NAD diphosphatase (EC 3.6.1.22, 3.6.1.9), encoded by Y11_RS14805.
- ATP + H+ + NMN → NAD+ + Diphosphate in the cytosol. nicotinamide-nucleotide adenylyltransferase (EC 2.7.7.1, 2.7.7.18), encoded by nadR or nadD.
- ADP + H+ + NMN → ATP + N-Ribosylnicotinamide in the cytosol. NMN phosphatase (EC 3.1.3.2), encoded by nadR or ribF.
- phosphate + N-Ribosylnicotinamide ⇌ H+ + Nicotinamide + alpha-D-Ribose 1-phosphate in the cytosol. Purine-Nucleoside Phosphorylase (EC 2.4.2.-, 2.4.2.1), encoded by (Y11_RS04250 or deoD) or deoD.
- H2O + Nicotinamide → Nicotinate + Ammonium in the cytosol. nicotinamidase (EC 3.5.1.19), encoded by pncA.
- ATP + NAD+ → ADP + H+ + NADP+ in the cytosol. NAD Kinase (EC 2.7.1.23), encoded by nadK.
- dTTP + NAD+ → dTDP + H+ + NADP+ in the cytosol. NAD kinase (dTTP) (EC 2.7.1.23), encoded by nadK.
- NAD+ + NADPH ⇌ NADH + NADP+ in the cytosol. NAD(P) transhydrogenase (B-specific) (EC 1.6.1.1), encoded by (sthA or sthA) or pntA or (pntB or pntB).

Subsystem: NAD metabolism